SRR9275011.asm1 (Gibbons-Lab/2021_microbiome_course_data): Lysine biosynthesis
Organism: an organism or community that the file does not name
3 reactions and 3 genes.
The model file names no subsystems; reactions are grouped by the subsystem or pathway that their identifiers have in BiGG, VMH, KEGG or MetaCyc, so a group may be only a fragment of its pathway.

reaction | equation | compartment | EC | gene rule | PMID
E N-acetyl-L,L-diaminopimelate aminotransferase | L-Glutamate + N-Acetyl-L-2-amino-6-oxopimelate <=> 2-Oxoglutarate + N6-Acetyl-LL-2,6-diaminoheptanedioate | cytosol | 2.6.1.- | k141_37_18 | -
N-acetyl-L,L-diaminopimelate deacetylase | H2O + N6-Acetyl-LL-2,6-diaminoheptanedioate <=> LL-2,6-Diaminoheptanedioate + Acetate | cytosol | 3.5.1.47 | k141_52_12 | -
Dihydrodipicolinate reductase (NADH) reversible | 2,3-Dihydrodipicolinate + H+ + Nicotinamide adenine dinucleotide - reduced => Nicotinamide adenine dinucleotide + 2,3,4,5-Tetrahydrodipicolinate | cytosol | 1.3.1.26 | k141_79_116 | -